# Phosphotransferase system (PTS) - Clostridium botulinum Ba4
KEGG pathway cbi02060
Organism: Clostridium botulinum Ba4 (Prokaryotes > Bacteria > Clostridia > Clostridium)
Genes are placed on KEGG's reference pathway by orthology. The organism may not use every step.
Class: Environmental Information Processing > Membrane transport

Interactions and regulation (reference wiring, genes placed by orthology)
* Key: -> activation, -| inhibition, => induced expression, =| repressed expression, --- binding, -+- dissociation, ..> indirect effect, -/- lost interaction, ... state change.
* ptsI -> ptsH (phosphorylation)
* ptsH -> ptbA group (ptbA, CLJ_B0333 [crr], CLJ_B0325 [crr], CLJ_B0344 [crr]); nagE; the complex of CLJ_B0322 [malX]/CLJ_B0342 [malX] + ptbA group; CLJ_B1462 [scrA]; CLJ_B0726 [bglF]; ptbA group; the complex of treP + ptbA group; the complex of CLJ_B3645 [celB] + CLJ_B3643 [celA] + CLJ_B3642 [celC]; the complex of CLJ_B3079 [manZ] + CLJ_B3078 [manY]; the complex of CLJ_B3722 [srlE] + CLJ_B3721 [srlB] + CLJ_B3723 [srlA]; the complex of CLJ_B2358 [ulaA] + CLJ_B2360 [ulaC] + CLJ_B2359 [ulaB]; ptsG/CLJ_B2981 [ptsG] (phosphorylation)
* ptbA group is linked to D-Glucose 6-phosphate (relation type not given)
* The complex of CLJ_B3079 [manZ] + CLJ_B3078 [manY] is linked to D-Mannose 6-phosphate (relation type not given)
* ptsG/CLJ_B2981 [ptsG] is linked to D-Glucose 6-phosphate (relation type not given)
* nagE is linked to N-Acetyl-D-glucosamine 6-phosphate (relation type not given)
* The complex of CLJ_B0322 [malX]/CLJ_B0342 [malX] + ptbA group is linked to Maltose 6'-phosphate/D-Glucose 6-phosphate (relation type not given)
* CLJ_B0726 [bglF] is linked to Arbutin 6-phosphate/Salicin 6-phosphate (relation type not given)
* CLJ_B1462 [scrA] is linked to Sucrose 6-phosphate (relation type not given)
* ptbA group is linked to Arbutin 6-phosphate/Salicin 6-phosphate/6-Phospho-beta-D-glucosyl-(1,4)-D-glucose (relation type not given)
* ptbA group is linked to N-Acetylmuramic acid 6-phosphate (relation type not given)
* The complex of treP + ptbA group is linked to alpha,alpha'-Trehalose 6-phosphate (relation type not given)
* The complex of CLJ_B3722 [srlE] + CLJ_B3721 [srlB] + CLJ_B3723 [srlA] is linked to Sorbitol 6-phosphate (relation type not given)
* The complex of CLJ_B2358 [ulaA] + CLJ_B2360 [ulaC] + CLJ_B2359 [ulaB] is linked to L-Ascorbate 6-phosphate (relation type not given)
* The complex of CLJ_B3645 [celB] + CLJ_B3643 [celA] + CLJ_B3642 [celC] is linked to N,N'-Diacetylchitobiose 6'-phosphate/6-Phospho-beta-D-glucosyl-(1,4)-D-glucose (relation type not given)
* D-Glucose is linked to ptbA group (relation type not given)
* D-Mannose is linked to the complex of CLJ_B3079 [manZ] + CLJ_B3078 [manY] (relation type not given)
* pfkB_1 is linked to beta-D-Fructose 1,6-bisphosphate (relation type not given)
* N-Acetyl-D-glucosamine is linked to nagE (relation type not given)
* Maltose/D-Glucose is linked to the complex of CLJ_B0322 [malX]/CLJ_B0342 [malX] + ptbA group (relation type not given)
* D-Glucose/D-Glucoside is linked to ptsG/CLJ_B2981 [ptsG] (relation type not given)
* Sucrose is linked to CLJ_B1462 [scrA] (relation type not given)
* Arbutin/Salicin is linked to CLJ_B0726 [bglF] (relation type not given)
* Arbutin/Salicin/Cellobiose is linked to ptbA group (relation type not given)
* alpha,alpha-Trehalose is linked to the complex of treP + ptbA group (relation type not given)
* N-Acetylmuramate is linked to ptbA group (relation type not given)
* D-Sorbitol is linked to the complex of CLJ_B3722 [srlE] + CLJ_B3721 [srlB] + CLJ_B3723 [srlA] (relation type not given)
* Ascorbate is linked to the complex of CLJ_B2358 [ulaA] + CLJ_B2360 [ulaC] + CLJ_B2359 [ulaB] (relation type not given)
* Cellobiose/Chitobiose is linked to the complex of CLJ_B3645 [celB] + CLJ_B3643 [celA] + CLJ_B3642 [celC] (relation type not given)

Genes
* ptsI (CLJ_B3746): phosphoenolpyruvate-protein phosphotransferase [K08483; EC 2.7.3.9]
* ptsH (CLJ_B2622): phosphocarrier protein HPr [K02784]
* ptsG (CLJ_B1441): PTS system, glucose-specific, IIABC component [K20118; EC 2.7.1.199]
* CLJ_B2981: PTS system, glucose family, IIABC component [K20118; EC 2.7.1.199]
* CLJ_B0333: PTS system, glucose/glucoside family, IIA component [K02777; EC 2.7.1.-]
* ptbA (CLJ_B3064): PTS system, glucose subfamily, IIA component [K02777; EC 2.7.1.-]
* CLJ_B0325: PTS system, glucose family, EIIA component [K02777; EC 2.7.1.-]
* CLJ_B0344: PTS system, glucose family, IIA component [K02777; EC 2.7.1.-]
* nagE (CLJ_B3065): PTS system, N-acetylglucosamine-specific, IIBC component [K02804; EC 2.7.1.193]
* CLJ_B0322: PTS system, maltose/glucose-specfic, IIBC component [K02791; EC 2.7.1.199, 2.7.1.208]
* CLJ_B0342: PTS system, glucose/maltose-specfic, IIBC component [K02791; EC 2.7.1.199, 2.7.1.208]
* CLJ_B1713: PTS system, glucose/glucoside family, IIBC component [K20108; EC 2.7.1.208]
* CLJ_B1462: PTS system, IIBC component [K02810; EC 2.7.1.211]
* CLJ_B0726: PTS system, beta-glucoside-specific, IIABC component [K02757; EC 2.7.1.-]
* CLJ_B0331: PTS system, glucose/glucoside family, IIBC component [K02750; EC 2.7.1.208, 2.7.1.-]
* treP (CLJ_B2192): PTS system, trehalose-specific IIBC component [K02819; EC 2.7.1.201]
* CLJ_B3642: PTS system, lactose/cellobiose-specific family, IIA component [K02759; EC 2.7.1.196, 2.7.1.205]
* CLJ_B3643: PTS system, lactose/cellobiose-specific family, IIB component [K02760; EC 2.7.1.196, 2.7.1.205]
* CLJ_B3645: PTS system, lactose/cellobiose family, IIC component [K02761]
* CLJ_B3078: PTS system sorbose-specific iic component [K02795]
* CLJ_B3079: PTS system, mannose/fructose/sorbose family, IID component [K02796]
* CLJ_B3721: PTS system, glucitol/sorbitol-specific, IIA component [K02781; EC 2.7.1.198]
* CLJ_B3722: PTS system, glucitol/sorbitol-specific, IIBC component [K02782; EC 2.7.1.198]
* CLJ_B3723: PTS system, glucitol/sorbitol-specific, IIC component [K02783]
* CLJ_B2360: putative PTS system, L-ascorbate family, IIA component [K02821; EC 2.7.1.194]
* CLJ_B2359: putative PTS system, L-Ascorbate family, IIB component [K02822; EC 2.7.1.194]
* CLJ_B2358: putative PTS system, L-ascorbate family, IIC component [K03475]
* pfkB_1 (CLJ_B1944): 1-phosphofructokinase [K00882; EC 2.7.1.56]
